Methylglyoxal Metabolism in Escherichia coli K-12
Subsystem of Escherichia coli K12 SEED model (migp11/consistency-analysis), a genome-scale metabolic model of Escherichia coli K-12. It holds 4 reactions and 5 genes.

- (R)-S-Lactoylglutathione <=> GSH + 2-Oxopropanal in the cytosol. (R)-S-Lactoylglutathione methylglyoxal-lyase (isomerizing) (EC 4.4.1.5), encoded by peg.1637.
- H2O + NAD + L-Lactaldehyde <=> NADH + 2 H+ + L-Lactate in the cytosol. (S)-lactaldehyde:NAD+ oxidoreductase (EC 1.2.1.22), encoded by (peg.1403) or (peg.3522).
- H2O + (R)-S-Lactoylglutathione => GSH + H+ + D-Lactate in the cytosol. S-(2-Hydroxyacyl)glutathione hydrolase (EC 3.1.2.6), encoded by peg.207.
- Glycerone-phosphate => Phosphate + H+ + 2-Oxopropanal in the cytosol. Glycerone-phosphate phospho-lyase (EC 4.2.3.3), encoded by peg.948.